A KEGG organism pathway
Organism: Gordonia sp. PS3 (Prokaryotes > Bacteria > Actinomycetota > Gordonia)
Projected from a reference pathway through KEGG orthologs, so not all of it need apply to this organism.
Only part of this genome's gene assignments is listed here.

Reactions:
Propanoyl-CoA <=> Propenoyl-CoA. Propanoyl-CoA + Oxygen <=> Propenoyl-CoA + Hydrogen peroxide (R12356, EC 1.3.3.6). Catalysed by acyl-CoA oxidase: ACE11G_09500.
Propenoyl-CoA <=> 3-Hydroxypropionyl-CoA. 3-Hydroxypropionyl-CoA <=> Propenoyl-CoA + H2O (R03045, EC 4.2.1.17). Catalysed by enoyl-CoA hydratase: ACE11G_05270, ACE11G_15050; 3-hydroxyacyl-CoA dehydrogenase / enoyl-CoA hydratase / 3-hydroxybutyryl-CoA epimerase: ACE11G_01055.
3-Oxopropanoate => Acetyl-CoA. 3-Oxopropanoate + CoA + NAD+ <=> Acetyl-CoA + CO2 + NADH + H+ (R00705, EC 1.2.1.18, 1.2.1.27). Catalysed by malonate-semialdehyde dehydrogenase (acetylating) / methylmalonate-semialdehyde dehydrogenase: ACE11G_04950.
3-Oxopropanoate => Acetyl-CoA. 3-Oxopropanoate + CoA + NADP+ <=> Acetyl-CoA + CO2 + NADPH + H+ (R00706, EC 1.2.1.18). Catalysed by malonate-semialdehyde dehydrogenase (acetylating) / methylmalonate-semialdehyde dehydrogenase: ACE11G_04950.
beta-Alanine <=> 3-Oxopropanoate. beta-Alanine + 2-Oxoglutarate <=> 3-Oxopropanoate + L-Glutamate (R00908, EC 2.6.1.19). Catalysed by 4-aminobutyrate aminotransferase: ACE11G_02205.
beta-Alanine => Pantothenate. ATP + (R)-Pantoate + beta-Alanine <=> AMP + Diphosphate + Pantothenate (R02473, EC 6.3.2.1). Catalysed by pantoate--beta-alanine ligase: panC (ACE11G_02545).
L-Aspartate => beta-Alanine. L-Aspartate <=> beta-Alanine + CO2 (R00489, EC 4.1.1.11, 4.1.1.15). Catalysed by aspartate 1-decarboxylase: panD (ACE11G_02550); glutamate decarboxylase: ACE11G_01750.
3-Aminopropanal => beta-Alanine. 3-Aminopropanal + NAD+ + H2O <=> beta-Alanine + NADH + H+ (R00904, EC 1.2.1.3, 1.2.1.5). Catalysed by aldehyde dehydrogenase (NAD+): ACE11G_14665, ACE11G_15430; aldehyde dehydrogenase (NAD(P)+): ACE11G_03520.
4-Aminobutyraldehyde => 4-Aminobutanoate. 4-Aminobutyraldehyde + NAD+ + H2O <=> 4-Aminobutanoate + NADH + H+ (R02549, EC 1.2.1.3). Catalysed by aldehyde dehydrogenase (NAD+): ACE11G_14665, ACE11G_15430.

The pathway described above: beta-Alanine metabolism - Gordonia sp. PS3
KEGG pathway gop00410
Class: Metabolism > Metabolism of other amino acids
